Pathway: Fatty acid metabolism - Oleidesulfovibrio alaskensis
KEGG pathway dde01212
Organism: Oleidesulfovibrio alaskensis (Prokaryotes > Bacteria > Thermodesulfobacteriota > Oleidesulfovibrio)
Derived from the reference map by orthology, which does not show that the pathway is active here.
Class: Pathway map

[Fatty acid biosynthesis, elongation (module M00083, complete in this genome)]
1) Acetyl-[acyl-carrier protein] + Malonyl-[acyl-carrier protein] => Acetoacetyl-[acp]. Acetyl-[acyl-carrier protein] + Malonyl-[acyl-carrier protein] <=> Acetoacetyl-[acp] + CO2 + Acyl-carrier protein (R04355, EC 2.3.1.179). Catalysed by 3-oxoacyl-[acyl-carrier-protein] synthase II: Dde_2431, Dde_2660.
2) Acetoacetyl-[acp] => (3R)-3-Hydroxybutanoyl-[acyl-carrier protein]. (3R)-3-Hydroxybutanoyl-[acyl-carrier protein] + NADP+ <=> Acetoacetyl-[acp] + NADPH + H+ (R04533, EC 1.1.1.100). Catalysed by 3-oxoacyl-[acyl-carrier protein] reductase: Dde_2429, Dde_2658.
3) (3R)-3-Hydroxybutanoyl-[acyl-carrier protein] => But-2-enoyl-[acyl-carrier protein]. (3R)-3-Hydroxybutanoyl-[acyl-carrier protein] <=> But-2-enoyl-[acyl-carrier protein] + H2O (R04428, EC 4.2.1.59). Catalysed by 3-hydroxyacyl-[acyl-carrier-protein] dehydratase: Dde_1373, Dde_2657.
4) But-2-enoyl-[acyl-carrier protein] => Butyryl-[acp]. Butyryl-[acp] + NAD+ <=> But-2-enoyl-[acyl-carrier protein] + NADH + H+ (R04429, EC 1.3.1.9). Catalysed by enoyl-[acyl-carrier protein] reductase I: Dde_1006. Alternatively: Butyryl-[acp] + NADP+ <=> But-2-enoyl-[acyl-carrier protein] + NADPH + H+ (R04430, EC 1.3.1.10). Catalysed by enoyl-[acyl-carrier protein] reductase I: Dde_1006.
5) Butyryl-[acp] + Malonyl-[acyl-carrier protein] => 3-Oxohexanoyl-[acp]. Butyryl-[acp] + Malonyl-[acyl-carrier protein] <=> 3-Oxohexanoyl-[acp] + CO2 + Acyl-carrier protein (R04952, EC 2.3.1.179). Catalysed by 3-oxoacyl-[acyl-carrier-protein] synthase II: Dde_2431, Dde_2660.
6) 3-Oxohexanoyl-[acp] => (3R)-3-Hydroxyhexanoyl-[acyl-carrier protein]. (3R)-3-Hydroxyhexanoyl-[acyl-carrier protein] + NADP+ <=> 3-Oxohexanoyl-[acp] + NADPH + H+ (R04953, EC 1.1.1.100). Catalysed by 3-oxoacyl-[acyl-carrier protein] reductase: Dde_2429, Dde_2658.
7) (3R)-3-Hydroxyhexanoyl-[acyl-carrier protein] => trans-Hex-2-enoyl-[acp]. (3R)-3-Hydroxyhexanoyl-[acyl-carrier protein] <=> trans-Hex-2-enoyl-[acp] + H2O (R04954, EC 4.2.1.59). Catalysed by 3-hydroxyacyl-[acyl-carrier-protein] dehydratase: Dde_1373, Dde_2657.
8) trans-Hex-2-enoyl-[acp] => Hexanoyl-[acp]. Hexanoyl-[acp] + NAD+ <=> trans-Hex-2-enoyl-[acp] + NADH + H+ (R04955, EC 1.3.1.9). Catalysed by enoyl-[acyl-carrier protein] reductase I: Dde_1006. Alternatively: Hexanoyl-[acp] + NADP+ <=> trans-Hex-2-enoyl-[acp] + NADPH + H+ (R04956, EC 1.3.1.10). Catalysed by enoyl-[acyl-carrier protein] reductase I: Dde_1006.
9) Hexanoyl-[acp] + Malonyl-[acyl-carrier protein] => 3-Oxooctanoyl-[acp]. Hexanoyl-[acp] + Malonyl-[acyl-carrier protein] <=> 3-Oxooctanoyl-[acp] + CO2 + Acyl-carrier protein (R04957, EC 2.3.1.179). Catalysed by 3-oxoacyl-[acyl-carrier-protein] synthase II: Dde_2431, Dde_2660.
10) 3-Oxooctanoyl-[acp] => (3R)-3-Hydroxyoctanoyl-[acyl-carrier protein]. (3R)-3-Hydroxyoctanoyl-[acyl-carrier protein] + NADP+ <=> 3-Oxooctanoyl-[acp] + NADPH + H+ (R04536, EC 1.1.1.100). Catalysed by 3-oxoacyl-[acyl-carrier protein] reductase: Dde_2429, Dde_2658.
11) (3R)-3-Hydroxyoctanoyl-[acyl-carrier protein] => trans-Oct-2-enoyl-[acp]. (3R)-3-Hydroxyoctanoyl-[acyl-carrier protein] <=> trans-Oct-2-enoyl-[acp] + H2O (R04537, EC 4.2.1.59). Catalysed by 3-hydroxyacyl-[acyl-carrier-protein] dehydratase: Dde_1373, Dde_2657.
12) trans-Oct-2-enoyl-[acp] => Octanoyl-[acp]. Octanoyl-[acp] + NAD+ <=> trans-Oct-2-enoyl-[acp] + NADH + H+ (R04958, EC 1.3.1.9). Catalysed by enoyl-[acyl-carrier protein] reductase I: Dde_1006. Alternatively: Octanoyl-[acp] + NADP+ <=> trans-Oct-2-enoyl-[acp] + NADPH + H+ (R04959, EC 1.3.1.10). Catalysed by enoyl-[acyl-carrier protein] reductase I: Dde_1006.
13) Octanoyl-[acp] + Malonyl-[acyl-carrier protein] => 3-Oxodecanoyl-[acp]. Octanoyl-[acp] + Malonyl-[acyl-carrier protein] <=> 3-Oxodecanoyl-[acp] + CO2 + Acyl-carrier protein (R04960, EC 2.3.1.179). Catalysed by 3-oxoacyl-[acyl-carrier-protein] synthase II: Dde_2431, Dde_2660.
14) 3-Oxodecanoyl-[acp] => (3R)-3-Hydroxydecanoyl-[acyl-carrier protein]. (3R)-3-Hydroxydecanoyl-[acyl-carrier protein] + NADP+ <=> 3-Oxodecanoyl-[acp] + NADPH (R04534, EC 1.1.1.100). Catalysed by 3-oxoacyl-[acyl-carrier protein] reductase: Dde_2429, Dde_2658.
15) (3R)-3-Hydroxydecanoyl-[acyl-carrier protein] => trans-Dec-2-enoyl-[acp]. (3R)-3-Hydroxydecanoyl-[acyl-carrier protein] <=> trans-Dec-2-enoyl-[acp] + H2O (R04535, EC 4.2.1.59). Catalysed by 3-hydroxyacyl-[acyl-carrier-protein] dehydratase: Dde_1373, Dde_2657.
16) trans-Dec-2-enoyl-[acp] => Decanoyl-[acp]. Decanoyl-[acp] + NAD+ <=> trans-Dec-2-enoyl-[acp] + NADH + H+ (R04961, EC 1.3.1.9). Catalysed by enoyl-[acyl-carrier protein] reductase I: Dde_1006. Alternatively: Decanoyl-[acp] + NADP+ <=> trans-Dec-2-enoyl-[acp] + NADPH + H+ (R04962, EC 1.3.1.10). Catalysed by enoyl-[acyl-carrier protein] reductase I: Dde_1006.
17) Decanoyl-[acp] + Malonyl-[acyl-carrier protein] => 3-Oxododecanoyl-[acp]. Decanoyl-[acp] + Malonyl-[acyl-carrier protein] <=> 3-Oxododecanoyl-[acp] + CO2 + Acyl-carrier protein (R04963, EC 2.3.1.179). Catalysed by 3-oxoacyl-[acyl-carrier-protein] synthase II: Dde_2431, Dde_2660.
18) 3-Oxododecanoyl-[acp] => (3R)-3-Hydroxydodecanoyl-[acyl-carrier protein]. (3R)-3-Hydroxydodecanoyl-[acyl-carrier protein] + NADP+ <=> 3-Oxododecanoyl-[acp] + NADPH + H+ (R04964, EC 1.1.1.100). Catalysed by 3-oxoacyl-[acyl-carrier protein] reductase: Dde_2429, Dde_2658.
19) (3R)-3-Hydroxydodecanoyl-[acyl-carrier protein] => trans-Dodec-2-enoyl-[acp]. (3R)-3-Hydroxydodecanoyl-[acyl-carrier protein] <=> trans-Dodec-2-enoyl-[acp] + H2O (R04965, EC 4.2.1.59). Catalysed by 3-hydroxyacyl-[acyl-carrier-protein] dehydratase: Dde_1373, Dde_2657.
20) trans-Dodec-2-enoyl-[acp] => Dodecanoyl-[acyl-carrier protein]. Dodecanoyl-[acyl-carrier protein] + NAD+ <=> trans-Dodec-2-enoyl-[acp] + NADH + H+ (R04724, EC 1.3.1.9). Catalysed by enoyl-[acyl-carrier protein] reductase I: Dde_1006. Alternatively: Dodecanoyl-[acyl-carrier protein] + NADP+ <=> trans-Dodec-2-enoyl-[acp] + NADPH + H+ (R04725, EC 1.3.1.10). Catalysed by enoyl-[acyl-carrier protein] reductase I: Dde_1006.
21) Dodecanoyl-[acyl-carrier protein] + Malonyl-[acyl-carrier protein] => 3-Oxotetradecanoyl-[acp]. Dodecanoyl-[acyl-carrier protein] + Malonyl-[acyl-carrier protein] <=> 3-Oxotetradecanoyl-[acp] + CO2 + Acyl-carrier protein (R04726, EC 2.3.1.179). Catalysed by 3-oxoacyl-[acyl-carrier-protein] synthase II: Dde_2431, Dde_2660.
22) 3-Oxotetradecanoyl-[acp] => (3R)-3-Hydroxytetradecanoyl-[acyl-carrier protein]. (3R)-3-Hydroxytetradecanoyl-[acyl-carrier protein] + NADP+ <=> 3-Oxotetradecanoyl-[acp] + NADPH + H+ (R04566, EC 1.1.1.100). Catalysed by 3-oxoacyl-[acyl-carrier protein] reductase: Dde_2429, Dde_2658.
23) (3R)-3-Hydroxytetradecanoyl-[acyl-carrier protein] => trans-Tetradec-2-enoyl-[acp]. (3R)-3-Hydroxytetradecanoyl-[acyl-carrier protein] <=> trans-Tetradec-2-enoyl-[acp] + H2O (R04568, EC 4.2.1.59). Catalysed by 3-hydroxyacyl-[acyl-carrier-protein] dehydratase: Dde_1373, Dde_2657.
24) trans-Tetradec-2-enoyl-[acp] => Tetradecanoyl-[acp]. Tetradecanoyl-[acp] + NAD+ <=> trans-Tetradec-2-enoyl-[acp] + NADH + H+ (R04966, EC 1.3.1.9). Catalysed by enoyl-[acyl-carrier protein] reductase I: Dde_1006. Alternatively: Tetradecanoyl-[acp] + NADP+ <=> trans-Tetradec-2-enoyl-[acp] + NADPH + H+ (R04967, EC 1.3.1.10). Catalysed by enoyl-[acyl-carrier protein] reductase I: Dde_1006.
25) Tetradecanoyl-[acp] + Malonyl-[acyl-carrier protein] => 3-Oxohexadecanoyl-[acp]. Tetradecanoyl-[acp] + Malonyl-[acyl-carrier protein] <=> 3-Oxohexadecanoyl-[acp] + CO2 + Acyl-carrier protein (R04968, EC 2.3.1.179). Catalysed by 3-oxoacyl-[acyl-carrier-protein] synthase II: Dde_2431, Dde_2660.
26) 3-Oxohexadecanoyl-[acp] => (3R)-3-Hydroxypalmitoyl-[acyl-carrier protein]. (3R)-3-Hydroxypalmitoyl-[acyl-carrier protein] + NADP+ <=> 3-Oxohexadecanoyl-[acp] + NADPH + H+ (R04543, EC 1.1.1.100). Catalysed by 3-oxoacyl-[acyl-carrier protein] reductase: Dde_2429, Dde_2658.
27) (3R)-3-Hydroxypalmitoyl-[acyl-carrier protein] => trans-Hexadec-2-enoyl-[acp]. (3R)-3-Hydroxypalmitoyl-[acyl-carrier protein] <=> trans-Hexadec-2-enoyl-[acp] + H2O (R04544, EC 4.2.1.59). Catalysed by 3-hydroxyacyl-[acyl-carrier-protein] dehydratase: Dde_1373, Dde_2657.
28) trans-Hexadec-2-enoyl-[acp] => Hexadecanoyl-[acp]. Hexadecanoyl-[acp] + NAD+ <=> trans-Hexadec-2-enoyl-[acp] + NADH + H+ (R04969, EC 1.3.1.9). Catalysed by enoyl-[acyl-carrier protein] reductase I: Dde_1006. Alternatively: Hexadecanoyl-[acp] + NADP+ <=> trans-Hexadec-2-enoyl-[acp] + NADPH + H+ (R04970, EC 1.3.1.10). Catalysed by enoyl-[acyl-carrier protein] reductase I: Dde_1006.

[Fatty acid biosynthesis, initiation (module M00082, partly present)]
1) Acetyl-CoA => Malonyl-CoA. ATP + Acetyl-CoA + HCO3- <=> ADP + Orthophosphate + Malonyl-CoA (R00742, EC 6.4.1.2). Catalysed by acetyl-CoA carboxylase carboxyl transferase subunit alpha: Dde_1542.
2) Malonyl-CoA => Malonyl-[acyl-carrier protein]. Malonyl-CoA + Acyl-carrier protein <=> CoA + Malonyl-[acyl-carrier protein] (R01626, EC 2.3.1.39). Catalysed by [acyl-carrier-protein] S-malonyltransferase: Dde_2294.
3) From the substrate of step 1: Acetyl-CoA => Acetyl-[acyl-carrier protein]. Reaction R01624. No gene is listed for this step.
4) Acetyl-[acyl-carrier protein] + Malonyl-[acyl-carrier protein] => Acetoacetyl-[acp]. Reaction R04355 (Dde_2431, Dde_2660), as in step 1 of module M00083.
- Alternative to steps 3-4: Acetyl-CoA + Malonyl-[acyl-carrier protein] => Acetoacetyl-[acp]. Acetyl-CoA + Malonyl-[acyl-carrier protein] <=> Acetoacetyl-[acp] + CoA + CO2 (R10707, EC 2.3.1.180). Catalysed by 3-oxoacyl-[acyl-carrier-protein] synthase III: Dde_2428.

[Further reactions]
- Hexadecanoic acid => Palmitoyl-CoA. ATP + Hexadecanoic acid + CoA <=> AMP + Palmitoyl-CoA + Diphosphate (R01280, EC 6.2.1.3). Catalysed by long-chain-fatty-acid---CoA ligase: Dde_0193, Dde_1725.
- Hexadecanoyl-[acp] => 3-Oxostearoyl-[acp]. Hexadecanoyl-[acp] + Malonyl-[acyl-carrier protein] <=> 3-Oxostearoyl-[acp] + Acyl-carrier protein + CO2 (R07762, EC 2.3.1.179). Catalysed by 3-oxoacyl-[acyl-carrier-protein] synthase II: Dde_2431, Dde_2660.
- 3-Oxostearoyl-[acp] => (3R)-3-Hydroxyoctadecanoyl-[acyl-carrier protein]. 3-Oxostearoyl-[acp] + NADPH + H+ <=> (3R)-3-Hydroxyoctadecanoyl-[acyl-carrier protein] + NADP+ (R07763, EC 1.1.1.100). Catalysed by 3-oxoacyl-[acyl-carrier protein] reductase: Dde_2429, Dde_2658.
- (3R)-3-Hydroxyoctadecanoyl-[acyl-carrier protein] => (2E)-Octadecenoyl-[acp]. (3R)-3-Hydroxyoctadecanoyl-[acyl-carrier protein] <=> (2E)-Octadecenoyl-[acp] + H2O (R07764, EC 2.3.1.-, 4.2.1.-). Catalysed by 3-hydroxyacyl-[acyl-carrier-protein] dehydratase: Dde_1373, Dde_2657.
- (2E)-Octadecenoyl-[acp] => Octadecanoyl-[acyl-carrier protein]. (2E)-Octadecenoyl-[acp] + NADH + H+ <=> Octadecanoyl-[acyl-carrier protein] + NAD+ (R07765, EC 1.3.1.9). Catalysed by enoyl-[acyl-carrier protein] reductase I: Dde_1006.

[Modules complete in this genome]
- beta-Oxidation, acyl-CoA synthesis (M00086)
- Fatty acid biosynthesis, elongation (M00083)

[Related pathways]
- Citrate cycle (TCA cycle)
